SRR9206200.asm1 (Gibbons-Lab/2021_microbiome_course_data): Heavy Metal Tolerance
Organism: an organism or community that the file does not name
4 reactions and 2 genes.
The model file names no subsystems; reactions are grouped by the subsystem or pathway that their identifiers have in BiGG, VMH, KEGG or MetaCyc, so a group may be only a fragment of its pathway.

1. Cadmium  Cd2  transport out via proton antiport  cytosolexternal (CD2t5)
   Cadmium [cytosol] + H+ [periplasm] → Cadmium [extracellular space] + H+ [cytosol]
   Genes: k141_66_54

2. Cadmium  Cd2  transport out via proton antiport  periplasmexternal (CD2t6)
   Cadmium [periplasm] + H+ [periplasm] → Cadmium [extracellular space] + H+ [cytosol]
   Genes: k141_66_54

3. Zinc  Zn2  transport out via proton antiport  cytosolexternal (ZN2t5)
   H+ [periplasm] + Zinc [cytosol] → H+ [cytosol] + Zinc [extracellular space]
   Genes: k141_17_4 or k141_66_54

4. Zinc  Zn2  transport out via proton antiport  periplasmexternal (ZN2t6)
   H+ [periplasm] + Zinc [periplasm] → H+ [cytosol] + Zinc [extracellular space]
   Genes: k141_17_4 or k141_66_54